EMBL GEMs Prevotella histicola JCM 15637 DNF00424, a genome-scale metabolic model of Prevotella histicola JCM 15637 DNF00424: subsystems with one or two reactions
The model file names no subsystems; reactions are grouped by the subsystem or pathway that their identifiers have in BiGG, VMH, KEGG or MetaCyc, so a group may be only a fragment of its pathway.

1. 2 succinyl 6 hydroxy 2 4 cyclohexadiene 1 carboxylate synthase, EC 2.2.1.9, 2.5.1.64, 4.1.1.71
   2-Oxoglutarate + H+ + Isochorismate → 2-Succinyl-6-hydroxy-2,4-cyclohexadiene-1-carboxylate + CO2 + Pyruvate  (cytosol)
   Genes: menD
Subsystem: Ubiquinone and other terpenoid-quinone biosynthesis

1. 3 Hydroxyacyl ACPCoA Transacylase
   (R)-3-Hydroxyhexanoyl-[acyl-carrier protein] + Coenzyme A ⇌ Acyl carrier protein + (R)-Hydroxyhexanoyl-CoA  (cytosol)
2. 3R  3 Hydroxyacyl CoANADP oxidoreductase, EC 1.1.1.36
   3-Oxohexanoyl-CoA + H+ + Nicotinamide adenine dinucleotide phosphate - reduced ⇌ Nicotinamide adenine dinucleotide phosphate + (R)-Hydroxyhexanoyl-CoA  (cytosol)
Subsystem: PHAs Metabolism

1. 3-oxoadipyl-CoA thiolase, EC 2.3.1.174
   Coenzyme A + 3-Oxoadipyl-CoA → Acetyl-CoA + Succinyl-CoA  (cytosol)
Subsystem: Benzoate degradation

1. 5 carboxymethyl 2 hydroxymuconate delta isomerase, EC 5.3.3.10
   5-Carboxymethyl-2-hydroxymuconate → 5-Carboxy-2-oxohept-3-enedioate  (cytosol)
2. 2-hydroxyhepta-2,4-diene-1,7-dioate isomerase
   2-Hydroxyhepta-2-4-dienedioate ⇌ 2-Oxohept-3-ene-1,7-dioate  (cytosol)
   Genes: ACZ48L_RS06770
Subsystem: Tyrosine metabolism

1. Alpha amylase, EC 3.2.1.1
   Starch → Dextrin  (extracellular space)
   Genes: ACZ48L_RS05470
2. B phosphoglucomutase, EC 5.4.2.6
   Beta D glucose 6 phosphate ⇌ Beta D Glucose 1 phosphate  (cytosol)
   Genes: ACZ48L_RS00970
Subsystem: Carbohydrates and related molecules

1. Phosphoacetylglucosamine mutase, EC 5.4.2.3
   N-Acetyl-D-glucosamine 6-phosphate ⇌ N-Acetyl-D-glucosamine 1-phosphate  (cytosol)
Subsystem: Aminosugars metabolism

1. Acyl-CoA dehydrogenase (butanoyl-CoA), EC 1.3.99.2
   Crotonoyl-CoA + H+ + Nicotinamide adenine dinucleotide - reduced → Butanoyl-CoA + Nicotinamide adenine dinucleotide  (cytosol)
   Genes: ACZ48L_RS04435
2. Acyl-CoA dehydrogenase (hexanoyl-CoA), EC 1.3.1.44
   H+ + Trans-Hex-2-enoyl-CoA + Nicotinamide adenine dinucleotide - reduced → Hexanoyl-CoA (n-C6:0CoA) + Nicotinamide adenine dinucleotide  (cytosol)
   Genes: ACZ48L_RS04435
Subsystem: Fatty Acid Degradation

1. Acetyl-CoA synthase (propionate), EC 6.2.1.17
   ATP + Coenzyme A + Propionate (n-C3:0) → AMP + Propanoyl-CoA + Diphosphate  (cytosol)
   Genes: ACZ48L_RS05000
2. Propionyl-CoA carboxylase, EC 6.4.1.3
   ATP + Bicarbonate + Propanoyl-CoA → ADP + H+ + (S)-Methylmalonyl-CoA + Phosphate  (cytosol)
   Genes: ACZ48L_RS01355
Subsystem: Propanoate metabolism

1. Adenylate kinase (Inorganic triphosphate), EC 2.7.4.3
   AMP + Inorganic triphosphate ⇌ ADP + Diphosphate  (cytosol)
   Genes: ACZ48L_RS08085
2. CMP deaminase, EC 3.5.4.12
   CMP + H+ + H2O → Ammonium + UMP  (cytosol)
   Genes: ACZ48L_RS10775
Subsystem: Nucleotide Metabolism

1. Adenylate kinase (d form)
   DAMP + DATP ⇌ 2 DADP  (cytosol)
   Genes: ACZ48L_RS08085
2. Adenylate kinase
   CMP + CTP ⇌ 2 CDP  (cytosol)
Subsystem: Nucleotides

1. Phosphoribosylaminoimidazole carboxylase, EC 4.1.1.21
   5-amino-1-(5-phospho-D-ribosyl)imidazole + CO2 ⇌ 5-amino-1-(5-phospho-D-ribosyl)imidazole-4-carboxylate + H+  (cytosol)
   Genes: purE
Subsystem: IMP Biosynthesis

1. B alanine pyruvate aminotransferase, EC 2.6.1.18
   Beta-Alanine + Pyruvate ⇌ L-Alanine + Malonate semialdehyde  (cytosol)
Subsystem: beta-Alanine metabolism

1. CYTBD2
   2 H+ [cytosol] + Menaquinol 8 [cytosol] + 0.5 O2 [cytosol] → H2O [cytosol] + Menaquinone 8 [cytosol] + 2 H+ [extracellular space]
Subsystem: Redox Metabolism

1. Deoxyadenosine kinase, EC 2.7.1.76
   ATP + Deoxyadenosine → ADP + DAMP + H+  (cytosol)
   Genes: ACZ48L_RS09350
Subsystem: Purine metabolism

1. Dihydrodipicolinate reductase (NADH) reversible, EC 1.3.1.26
   2,3-Dihydrodipicolinate + H+ + Nicotinamide adenine dinucleotide - reduced ⇌ Nicotinamide adenine dinucleotide + 2,3,4,5-Tetrahydrodipicolinate  (cytosol)
   Genes: dapB
Subsystem: Lysine biosynthesis

1. Dihydroneopterin aldolase
   Dihydroneopterin → Glycolaldehyde + 2 Amino 4 hydroxy 6 hydroxymethyl 7 8 dihydropteridine  (cytosol)
   Genes: folK or folB
Subsystem: Folate biosynthesis

1. DHORD3, EC 1.3.3.1
   (S)-Dihydroorotate + Menaquinone 6 ⇌ Orotate + Menaquinol 6  (cytosol)
Subsystem: UTP/CTP de novo Synthesis

1. 1,2-Dihydroxy-1,2-dihydrophenylacetyl-CoA Hydratase/Isomerase/Ketothiolase complex
   Coenzyme A + 2 H2O + 1,2-Dihydroxy-1,2-dihydrophenylacetyl-CoA → (3S)-3-Hydroxyadipyl-CoA + Acetyl-CoA + H+ + H2  (cytosol)
Subsystem: Phenylacetyl-CoA pathway

1. Decaprenyl synthase, EC 2.5.1.91
   Farnesyl diphosphate + 7 Isopentenyl diphosphate → 7 Diphosphate + All trans Decaprenyl diphosphate  (cytosol)
   Genes: ACZ48L_RS05825
2. Undecaprenyl-diphosphate synthase
   Isopentenyl diphosphate + All trans Decaprenyl diphosphate → Diphosphate + Undecaprenyl diphosphate  (cytosol)
   Genes: ACZ48L_RS05825
Subsystem: Polyprenyl Metabolism

1. Fatty acid  CoA ligase  hexadecanoate, EC 6.2.1.3
   ATP + Coenzyme A + Hexadecanoate (n-C16:0) → AMP + Palmitoyl-CoA (n-C16:0CoA) + Diphosphate  (cytosol)
   Genes: ACZ48L_RS05210
Subsystem: Fatty acid activation

1. Fatty acid biosynthesis (n-C20:0)
   3 H+ + Malonyl-[acyl-carrier protein] + 2 Nicotinamide adenine dinucleotide phosphate - reduced + Octadecanoyl-ACP (n-C18:0ACP) → Acyl carrier protein + CO2 + H2O + 2 Nicotinamide adenine dinucleotide phosphate + Eicosanoyl-ACP (n-C20:0)  (cytosol)
Subsystem: Fatty acid synthesis

1. Galactose 1 phosphate uridylyltransferase, EC 2.7.7.64
   Alpha-D-Galactose 1-phosphate + H+ + UTP ⇌ Diphosphate + UDPgalactose  (cytosol)
Subsystem: Galactose metabolism

1. Glycine-cleavage complex, EC 1.4.4.2
   Glycine + H+ + Lipoylprotein → CO2 + S Aminomethyldihydrolipoylprotein  (cytosol)
2. Dihydrolipoamide dehydrogenase
   Nicotinamide adenine dinucleotide + Dihydrolipoyl carrier protein LarG → H+ + Nicotinamide adenine dinucleotide - reduced + Lipoyl carrier protein LarG  (cytosol)
Subsystem: Glycine, serine and threonine metabolism

1. Glycine cleavage complex, EC 2.1.2.10
   5,6,7,8-Tetrahydrofolate + S Aminomethyldihydrolipoylprotein → 5,10-Methylenetetrahydrofolate + Ammonium + Dihydrolipolprotein  (cytosol)
   Genes: gcvT
Subsystem: One carbon pool by folate

1. Glycolate oxidase, EC 1.1.3.15
   Glycolate + O2 → Glyoxylate + Hydrogen peroxide  (cytosol)
2. Glyoxylate dehydrogenase, EC 1.2.3.5
   Glyoxylate + H2O + O2 → H+ + Hydrogen peroxide + Oxalate  (cytosol)
Subsystem: Glyoxylate and dicarboxylate metabolism

1. Glycine C acetyltransferase  irreversible, EC 2.3.1.37
   L-2-Amino-3-oxobutanoate + Coenzyme A → Acetyl-CoA + Glycine  (cytosol)
   Genes: kbl
2. L-allo-Threonine Aldolase, EC 4.1.2.5
   L-Allo-threonine → Acetaldehyde + Glycine  (cytosol)
Subsystem: Glycine, serine, alanine, and threonine metabolism

1. Hydroxyacylglutathione hydrolase, EC 3.1.2.6
   H2O + (R)-S-Lactoylglutathione → Reduced glutathione + H+ + D-Lactate  (cytosol)
   Genes: ACZ48L_RS00955
2. Methylglyoxal synthase, EC 4.2.3.3
   Dihydroxyacetone phosphate → Methylglyoxal + Phosphate  (cytosol)
   Genes: ACZ48L_RS00730 (can also be spontaneous)
Subsystem: Methylglyoxal Metabolism

1. Glyoxalase I; Ni-dependent, EC 4.4.1.5
   (R)-S-Lactoylglutathione ⇌ Reduced glutathione + Methylglyoxal  (cytosol)
Subsystem: Calvin cycle/Pentose phosphate pathway

1. Glutathione peridoxase, EC 1.11.1.9
   2 Reduced glutathione + Hydrogen peroxide → Oxidized glutathione + 2 H2O  (cytosol)
   Genes: ACZ48L_RS01670 or ACZ48L_RS06365
Subsystem: Glutathione metabolism

1. Hydroxylamine reductase, EC 1.7.99.1
   2 H+ + Nicotinamide adenine dinucleotide - reduced + Hydroxylamine → H2O + Nicotinamide adenine dinucleotide + Ammonium  (cytosol)
   Genes: hcp
Subsystem: Nitrite metabolism

1. Ferredoxin NADPH linked hydrogenase
   2 H2 + Nicotinamide adenine dinucleotide phosphate + Ferredoxin (oxidized form 4:2) ⇌ 3 H+ + Nicotinamide adenine dinucleotide phosphate - reduced + Ferredoxin (reduced form 4:2)  (cytosol)
Subsystem: Energy Metabolism

1. Inositol 2-dehydrogenase, EC 1.1.1.18
   Myo-Inositol + Nicotinamide adenine dinucleotide → H+ + Nicotinamide adenine dinucleotide - reduced + 2-Inosose  (cytosol)
2. Pyruvate,phosphate dikinase., EC 2.7.9.1
   ATP + Phosphate + Pyruvate → AMP + H+ + Phosphoenolpyruvate + Diphosphate  (cytosol)
   Genes: ppdK
Subsystem: Central Metabolism

1. Lactate dehydrogenase
   Menaquinol 8 + 2 Pyruvate + Dihydrolipoyl carrier protein LarG ⇌ 2 D-Lactate + Menaquinone 8 + Lipoyl carrier protein LarG  (cytosol)
Subsystem: Anaplerotic Pathway

1. LDH D1
   D-Lactate + Menaquinone 6 → Pyruvate + Menaquinol 6  (cytosol)
Subsystem: Respiratory chain

1. Laminarinase (extracellular)
   14 H2O + Laminarin (n=30 repeat units, beta -1,3 glc) → 15 Laminaribiose  (extracellular space)
   Genes: WP_052341968.1
Subsystem: Laminarine Metabolism

1. Mannose 1 phosphate guanylyltransferase, EC 2.7.7.13
   GTP + H+ + D-Mannose 1-phosphate → GDP-D-mannose + Diphosphate  (cytosol)
   Genes: ACZ48L_RS02690
Subsystem: Fructose and mannose metabolism

1. Myo Inositol 1 phosphate synthase, EC 5.5.1.4
   D-Glucose 6-phosphate → 1D-myo-Inositol 1-phosphate  (cytosol)
   Genes: ACZ48L_RS10245
Subsystem: Inositol phosphate metabolism

1. Maltose phosphorylase, EC 2.4.1.8
   Maltose + Phosphate → D-Glucose + Beta D Glucose 1 phosphate  (cytosol)
Subsystem: Starch and sucrose metabolism

1. NAPRTase, EC 2.4.2.11
   H+ + Nicotinate + 5-Phospho-alpha-D-ribose 1-diphosphate → Nicotinate D-ribonucleotide + Diphosphate  (cytosol)
   Genes: pncB
Subsystem: Nicotinate and nicotinamide metabolism

1. Nucleoside-triphosphatase (ATP), EC 3.6.4.9
   ATP + H2O → ADP + H+ + Phosphate  (cytosol)
   Genes: ACZ48L_RS01315 or rsgA or ACZ48L_RS08260
2. ATP maintenance requirement, EC 3.6.1.15, 3.6.1.3, 3.6.1.5
   ATP + H2O → ADP + H+ + Phosphate  (cytosol)
   Genes: none (spontaneous)
Subsystem: Biomass and maintenance functions

1. Nitrate reductase (ferredoxin)
   2 H+ + Nitrate + Ferredoxin (reduced form 4:2) → H2O + Nitrite + Ferredoxin (oxidized form 4:2)  (cytosol)
2. Nitrite Reductase (hydroxylamine forming)
   5 H+ + Nitrite + 2 Ferredoxin (reduced form 4:2) → H2O + 2 Ferredoxin (oxidized form 4:2) + Hydroxylamine  (cytosol)
Subsystem: Nitrate Reduction Pathway

1. Ornithine transacetylase, EC 2.3.1.35
   N2-Acetyl-L-ornithine + L-Glutamate ⇌ N-Acetyl-L-glutamate + L Ornithine  (cytosol)
2. Ornithine carbamoyltransferase, EC 2.1.3.3
   Carbamoyl phosphate + L Ornithine ⇌ L-Citrulline + H+ + Phosphate  (cytosol)
Subsystem: Amino acids and related molecules

1. Phenylacetyl-CoA oxygenase/reductase
   H2 + O2 + Phenylacetyl-CoA → 1,2-Dihydroxy-1,2-dihydrophenylacetyl-CoA  (cytosol)
Subsystem: Phenylalanine metabolism

1. RBK Dr, EC 2.7.1.16, 2.7.1.47
   ATP + D-Ribulose → ADP + H+ + D-Ribulose 5-phosphate  (cytosol)
Subsystem: Pentose and glucuronate interconversions

1. SHCHCS
   Isochorismate + Succinic semialdehyde → 2-Succinyl-6-hydroxy-2,4-cyclohexadiene-1-carboxylate + Pyruvate  (cytosol)
Subsystem: Cofactor Metabolism

1. Sucrose phosphate synthase, EC 2.4.1.14
   D-Fructose 6-phosphate + UDPglucose → H+ + Sucrose 6-phosphate + UDP  (cytosol)
   Genes: ACZ48L_RS06800
Subsystem: Glycogen and sucrose metabolism

1. Succinate:fumarate antiporter
   Succinate [cytosol] + Fumarate [extracellular space] ⇌ Fumarate [cytosol] + Succinate [extracellular space]
   Genes: ACZ48L_RS06610
Subsystem: FUM transport

1. DTDP-4-dehydrorhamnose reductase, EC 1.1.1.133
   DTDP-L-rhamnose + Nicotinamide adenine dinucleotide phosphate ⇌ DTDP-4-dehydro-6-deoxy-L-mannose + H+ + Nicotinamide adenine dinucleotide phosphate - reduced  (cytosol)
   Genes: rfbD
Subsystem: Lipopolysaccharide biosynthesis

1. Hydrogen peroxide reductase (thioredoxin), EC 1.11.1.16
   Hydrogen peroxide + Reduced thioredoxin → 2 H2O + Oxidized thioredoxin  (cytosol)
   Genes: ACZ48L_RS06365 or (bcp and trxA) or (bcp and trxA)
Subsystem: Cofactor and Prosthetic Group Metabolism

1. Thiaminase, EC 3.5.99.2
   H2O + Thiamin → 4-Amino-5-hydroxymethyl-2-methylpyrimidine + 4-Methyl-5-(2-hydroxyethyl)-thiazole + H+  (cytosol)
Subsystem: Thiamine metabolism

1. Urease, EC 3.5.1.5
   2 H+ + H2O + Urea → CO2 + 2 Ammonium  (cytosol)
Subsystem: UREA CYCLE